A KEGG organism pathway
Organism: Thalassospira sp. A40-3 (Prokaryotes > Bacteria > Alphaproteobacteria > Thalassospira)
Derived from the reference map by orthology, which does not show that the pathway is active here.
Only part of this genome's gene assignments is listed here.

## Reactions
- 5-Aminopentanoate <=> 5-Oxopentanoate. 5-Aminopentanoate + 2-Oxoglutarate <=> 5-Oxopentanoate + L-Glutamate (R02274, EC 2.6.1.48). Catalysed by 4-aminobutyrate aminotransferase / (S)-3-amino-2-methylpropionate transaminase / 5-aminovalerate transaminase: IT893_18395.
- 5-Oxopentanoate <=> Glutarate. 5-Oxopentanoate + NAD+ + H2O <=> Glutarate + NADH + H+ (R02401, EC 1.2.1.20). Catalysed by succinate-semialdehyde dehydrogenase / glutarate-semialdehyde dehydrogenase: IT893_02135, IT893_05370, IT893_12595.
- Glutaryl-CoA => Crotonoyl-CoA. Glutaryl-CoA + Electron-transferring flavoprotein <=> Crotonoyl-CoA + Reduced electron-transferring flavoprotein + CO2 (R02488, EC 1.3.8.6). Catalysed by glutaryl-CoA dehydrogenase: IT893_16130.
- Crotonoyl-CoA => (S)-3-Hydroxybutanoyl-CoA. (S)-3-Hydroxybutanoyl-CoA <=> Crotonoyl-CoA + H2O (R03026, EC 4.2.1.17). Catalysed by enoyl-CoA hydratase: IT893_20095.
- Acetoacetyl-CoA => Acetyl-CoA. 2 Acetyl-CoA <=> CoA + Acetoacetyl-CoA (R00238, EC 2.3.1.9). Catalysed by acetyl-CoA C-acetyltransferase: IT893_02230, IT893_15655, IT893_17760.
- Delta1-Piperideine-2-carboxylate => L-Pipecolate. L-Pipecolate + NADP+ <=> Delta1-Piperideine-2-carboxylate + NADPH + H+ (R02203, EC 1.5.1.21). Catalysed by delta1-piperideine-2-carboxylate reductase: IT893_17410.
- 2-Oxoadipate => (R)-2-Hydroxyglutarate. 2-Oxoadipate + Oxygen <=> (R)-2-Hydroxyglutarate + CO2 (R13011, EC 1.13.11.93). Catalysed by 2-oxoadipate dioxygenase/decarboxylase: IT893_18330.
- [Dihydrolipoyllysine-residue succinyltransferase] S-glutaryldihydrolipoyllysine => Glutaryl-CoA. Glutaryl-CoA + Enzyme N6-(dihydrolipoyl)lysine <=> CoA + [Dihydrolipoyllysine-residue succinyltransferase] S-glutaryldihydrolipoyllysine (R02571, EC 2.3.1.61). Catalysed by 2-oxoglutarate dehydrogenase E2 component (dihydrolipoamide succinyltransferase): odhB (IT893_01185).
- Enzyme N6-(dihydrolipoyl)lysine => Enzyme N6-(lipoyl)lysine. Enzyme N6-(dihydrolipoyl)lysine + NAD+ <=> Enzyme N6-(lipoyl)lysine + NADH + H+ (R07618, EC 1.8.1.4). Catalysed by dihydrolipoyl dehydrogenase: IT893_01180, lpdA (IT893_08060).
- 5-Aminopentanal => 5-Aminopentanoate. 5-Aminopentanal + NAD+ + H2O <=> 5-Aminopentanoate + NADH + H+ (R12215, EC 1.2.1.19). Catalysed by aminobutyraldehyde dehydrogenase: IT893_02470.
- (S)-5-Amino-3-oxohexanoic acid => Acetoacetate + L-3-Aminobutyryl-CoA. (S)-5-Amino-3-oxohexanoic acid + Acetyl-CoA <=> L-3-Aminobutyryl-CoA + Acetoacetate (R10564, EC 2.3.1.247). Catalysed by 3-keto-5-aminohexanoate cleavage enzyme: IT893_14290.
- D-Lysine <=> 6-Amino-2-oxohexanoate. D-Lysine + 2-Oxo acid <=> 6-Amino-2-oxohexanoate + D-Amino acid (R02851, EC 2.6.1.21). Catalysed by D-alanine transaminase: IT893_04930.
- 4-Trimethylammoniobutanal => 4-Trimethylammoniobutanoate. 4-Trimethylammoniobutanal + NAD+ + H2O <=> 4-Trimethylammoniobutanoate + NADH + H+ (R03283, EC 1.2.1.3). Catalysed by aldehyde dehydrogenase (NAD+): IT893_04080, IT893_08245, IT893_16405.

The pathway described above: Lysine degradation - Thalassospira sp. A40-3
KEGG pathway thai00310
Class: Metabolism > Amino acid metabolism
